Steroid metabolism in Escherichia coli KTE63
Subsystem of AGORA2 Escherichia coli KTE63, a genome-scale metabolic model of Escherichia coli KTE63, version 2.01. It holds 3 reactions and 5 genes.

- 25(S)-trihydroxycoprostanoyl-CoA + Nicotinamide adenine dinucleotide ⇌ 3a,7a-Dihydroxy-5b-24-oxocholestanoyl-CoA + proton + Nicotinamide adenine dinucleotide - reduced in the cytosol. 3alpha,7alpha,24-trihydroxy-5beta-cholestanoyl-CoA oxidoreductase (NAD), encoded by A1SY_RS07860 or A1SY_RS00080.
- 11-deoxycorticosterone ⇌ 20-Hydroxy-3-oxopregn-4-en-21-al in the cytosol. 11-Deoxycorticosterone ketol-isomerase, encoded by WP_000724179.1 or A1SY_RS05965.
- 3beta-hydroxyandrost-5-en-17-one 3-sulfate(1-) + Water → 3beta-hydroxyandrost-5-en-17-one + proton + sulfate in the cytosol. Steryl-Sulfatase (EC 3.1.6.2), encoded by A1SY_RS00960. KEGG R03404; MetaNetX MNXR104605.

Genes: A1SY_RS07860, A1SY_RS00080, WP_000724179.1, A1SY_RS05965, A1SY_RS00960